AGORA 1.03 Propionibacterium avidum 44067: Glycerophospholipid metabolism
Organism: Propionibacterium avidum 44067
130 reactions and 24 genes.

1. 1-tetradecanoyl-sn-glycerol 3-phosphate O-acyltransferase (n-C12:0), EC 2.3.1.51
   1-acyl-sn-glycerol 3-phosphate(2-) + Dodecanoyl-ACP (n-C12:0ACP) => acyl carrier protein + 1,2-didodecanoyl-sn-glycerol 3-phosphate  (cytosol)
   Genes: g.30858.CDS.305 or g.30858.CDS.1307 or g.30858.CDS.2179 or g.30858.CDS.393

2. 2-methylbutanoyl-CoA[acyl-carrier-protein] transferase
   2-methylbutanoyl-CoA(4-) + acyl carrier protein <=> 2-methylbutanoyl-ACP,2-methylbutyryl-ACP + CoA  (cytosol)
   Genes: g.30858.CDS.1183

3. 14-methyl-hexa-decanoyl-ACP[acyl-carrier-protein] transferase
   14-methyl-hexa-decanoyl-ACP + CoA <=> acyl carrier protein + fa12coa,Anteiso-C17:0 CoA Anteisoheptadecanoyl-CoA  (cytosol)
   Genes: g.30858.CDS.1183

4. 12-methyl-tetra-decanoyl-ACP[acyl-carrier-protein] transferase
   12-methyl-tetra-decanoyl-ACP + CoA <=> acyl carrier protein + fa4coa,Anteiso-C15:0 CoA Anteisopentadecanoyl-CoA  (cytosol)
   Genes: g.30858.CDS.1183

5. 2-methylpropionyl-CoA[acyl-carrier-protein] transferase
   acyl carrier protein + isobutyryl-CoA(4-) <=> 2-methylpropionyl-ACP,isobutyryl-ACP + CoA  (cytosol)
   Genes: g.30858.CDS.1183

6. 14-methyl-pentadecanoyl-ACP[acyl-carrier-protein] transferase
   14-methyl-pentadecanoyl-ACP + CoA <=> acyl carrier protein + fa6coa,Iso-C16:0 CoA Isohexadecanoyl-CoA  (cytosol)
   Genes: g.30858.CDS.1183

7. 15-methyl-hexa-decanoyl-ACP[acyl-carrier-protein] transferase
   15-methyl-hexa-decanoyl-ACP + CoA <=> acyl carrier protein + fa11coa, Iso-C17:0 CoA Isoheptadecanoyl-CoA  (cytosol)
   Genes: g.30858.CDS.1183

8. 13-methyl-tetra-decanoyl-ACP[acyl-carrier-protein] transferase
   13-methyl-tetra-decanoyl-ACP + CoA <=> acyl carrier protein + fa3coa,Iso-C15:0 CoA Isopentadecanoyl-CoA  (cytosol)
   Genes: g.30858.CDS.1183

9. 12-methyl-tridecanoyl-ACP[acyl-carrier-protein] transferase
   12-methyl-tridecanoyl-ACP + CoA <=> acyl carrier protein + fa1coa,Iso-C14:0 CoA Isotetradecanoyl-CoA  (cytosol)
   Genes: g.30858.CDS.1183

10. 3-methylbutanoyl-CoA[acyl-carrier-protein] transferase
   acyl carrier protein + Isovaleryl-CoA <=> 3-methylbutanoyl-ACP,isovaleryl-ACP + CoA  (cytosol)
   Genes: g.30858.CDS.1183

11. hexadecanoyl-ACP[acyl-carrier-protein] transferase
   CoA + Palmitoyl-ACP (n-C16:0ACP) <=> acyl carrier protein + Palmitoyl-CoA (n-C16:0CoA)  (cytosol)
   Genes: g.30858.CDS.1183

12. stearyl-ACP[acyl-carrier-protein] transferase
   CoA + Octadecanoyl-ACP (n-C18:0ACP) <=> acyl carrier protein + Stearoyl-CoA (n-C18:0CoA)  (cytosol)
   Genes: g.30858.CDS.1183

13. tetradecanoyl-ACP[acyl-carrier-protein] transferase
   CoA + Myristoyl-ACP (n-C14:0ACP) <=> acyl carrier protein + Tetradecanoyl-CoA (n-C14:0CoA)  (cytosol)
   Genes: g.30858.CDS.1183

14. myristoyl-1-acylglycerol-3-phosphate O-acyltransferase
   1-tetradecanoyl-sn-glycerol 3-phosphate + Tetradecanoyl-CoA (n-C14:0CoA) => CoA + 1,2-ditetradecanoyl-sn-glycerol 3-phosphate  (cytosol)
   Genes: g.30858.CDS.2179 or g.30858.CDS.305 or g.30858.CDS.1307 or g.30858.CDS.393

15. CDP-diacylglycerol synthetase (n-C14:0), EC 2.7.7.41
   CTP + H+ + 1,2-ditetradecanoyl-sn-glycerol 3-phosphate => CDP-1,2-ditetradecanoylglycerol + Diphosphate  (cytosol)
   Genes: g.30858.CDS.7

16. Phosphatidylglycerol synthase (n-C14:0)
   CDP-1,2-ditetradecanoylglycerol + Glycerol 3-phosphate => CMP + H+ + Phosphatidylglycerophosphate (ditetradecanoyl, n-C14:0)  (cytosol)
   Genes: g.30858.CDS.1200 or g.30858.CDS.1682 or g.30858.CDS.1078

17. stearoyl-1-acylglycerol-3-phosphate O-acyltransferase
   1-octadecanoyl-sn-glycerol 3-phosphate + Stearoyl-CoA (n-C18:0CoA) => CoA + 1,2-dioctadecanoyl-sn-glycerol 3-phosphate  (cytosol)
   Genes: g.30858.CDS.393 or g.30858.CDS.2179 or g.30858.CDS.1307 or g.30858.CDS.305

18. CDP-diacylglycerol synthetase (n-C18:0), EC 2.7.7.41
   CTP + H+ + 1,2-dioctadecanoyl-sn-glycerol 3-phosphate => CDP-1,2-dioctadecanoylglycerol + Diphosphate  (cytosol)
   Genes: g.30858.CDS.7

19. Phosphatidylglycerol synthase (n-C18:0), EC 2.7.8.5
   CDP-1,2-dioctadecanoylglycerol + Glycerol 3-phosphate => CMP + H+ + Phosphatidylglycerophosphate (dioctadecanoyl, n-C18:0)  (cytosol)
   Genes: g.30858.CDS.1078 or g.30858.CDS.1200 or g.30858.CDS.1682

20. phosphatidylglycerol phosphate phosphatase (n-C18:0), EC 3.1.3.27
   H2O + Phosphatidylglycerophosphate (dioctadecanoyl, n-C18:0) => Phosphatidylglycerol (dioctadecanoyl, n-C18:0) + phosphate  (cytosol)
   Genes: unknown gene

21. stearoyl-cardiolipin synthase
   2 Phosphatidylglycerol (dioctadecanoyl, n-C18:0) <=> cardiolipin (tetraoctadecanoyl, n-C18:0) + Glycerol  (cytosol)
   Genes: g.30858.CDS.895

22. myristoyl-cardiolipin synthase
   2 Phosphatidylglycerol (ditetradecanoyl, n-C14:0) <=> cardiolipin (tetratetradecanoyl, n-C14:0) + Glycerol  (cytosol)
   Genes: g.30858.CDS.895

23. palmitoyl-cardiolipin synthase
   2 Phosphatidylglycerol (dihexadecanoyl, n-C16:0) <=> cardiolipin (tetrahexadecanoyl, n-C16:0) + Glycerol  (cytosol)
   Genes: g.30858.CDS.895

24. anteisopentadecanoyl-cardiolipin synthase
   2 Phosphatidylglycerol (12-methyl-tetradecanoyl, anteiso-C15) <=> cardiolipin (12-methyl-tetradecanoyl, anteiso-C15) + Glycerol  (cytosol)
   Genes: g.30858.CDS.895

25. anteisoheptadecanoyl-cardiolipin synthase
   2 Phosphatidylglycerol (14-methyl-hexadecanoyl, anteiso-C17) <=> cardiolipin (14-methyl-hexadecanoyl, anteiso-C17) + Glycerol  (cytosol)
   Genes: g.30858.CDS.895

26. isotetradecanoyl-cardiolipin synthase
   2 Phosphatidylglycerol (12-methyltridecanoyl, iso-C14) <=> cardiolipin (12-methyl-tridecanoyl, iso-C14) + Glycerol  (cytosol)
   Genes: g.30858.CDS.895

27. isopentadecanoyl-cardiolipin synthase
   2 Phosphatidylglycerol (13-methyltetradecanoyl, iso-C15) <=> cardiolipin (13-methyl-tetradecanoyl, iso-C15) + Glycerol  (cytosol)
   Genes: g.30858.CDS.895

28. isohexadecanoyl-cardiolipin synthase
   2 Phosphatidylglycerol (14-methylpentadecanoyl, iso-C16) <=> cardiolipin (14-methyl-pentadecanoyl, iso-C16) + Glycerol  (cytosol)
   Genes: g.30858.CDS.895

29. isoheptadecanoyl-cardiolipin synthase
   2 Phosphatidylglycerol (15-methyl-hexadecanoyl, iso-C17) <=> cardiolipin (15-methyl-hexadecanoyl, iso-C17) + Glycerol  (cytosol)
   Genes: g.30858.CDS.895

30. Glycerol Kinase, EC 2.7.1.30
   ATP + Glycerol => ADP + Glycerol 3-phosphate + H+  (cytosol)
   Genes: g.30858.CDS.2130

31. glycerol-3-phosphate acyltransferase (C18:0), EC 2.3.1.15
   Glycerol 3-phosphate + Octadecanoyl-ACP (n-C18:0ACP) => 1-octadecanoyl-sn-glycerol 3-phosphate + acyl carrier protein  (cytosol)

32. 1-octadecanoyl-sn-glycerol 3-phosphate O-acyltransferase (n-C18:0), EC 2.3.1.51
   1-octadecanoyl-sn-glycerol 3-phosphate + Octadecanoyl-ACP (n-C18:0ACP) => acyl carrier protein + 1,2-dioctadecanoyl-sn-glycerol 3-phosphate  (cytosol)
   Genes: g.30858.CDS.1307 or g.30858.CDS.305 or g.30858.CDS.2179 or g.30858.CDS.393

33. Lysophospholipase L1 (2-acylglycerophosphotidate, n-C18:0)
   1-octadecanoyl-sn-glycerol 3-phosphate + H2O => Glycerol 3-phosphate + H+ + octadecanoate (n-C18:0)  (cytosol)
   Genes: (g.30858.CDS.1523 or g.30858.CDS.990 or g.30858.CDS.1762) or (g.30858.CDS.113 or g.30858.CDS.349)

34. anteisoheptadecanoyl-glycerol-3-phosphate O-acyltransferase
   fa12coa,Anteiso-C17:0 CoA Anteisoheptadecanoyl-CoA + Glycerol 3-phosphate => 1-anteisoheptadecanoyl-sn-glycerol 3-phosphate (14-methyl-hexadecanoyl, anteiso-C17) + CoA  (cytosol)
   Genes: unknown gene

35. anteisoheptadecanoyl-1-acylglycerol-3-phosphate O-acyltransferase
   1-anteisoheptadecanoyl-sn-glycerol 3-phosphate (14-methyl-hexadecanoyl, anteiso-C17) + fa12coa,Anteiso-C17:0 CoA Anteisoheptadecanoyl-CoA => CoA + 1,2-dianteisoheptadecanoyl-sn-glycerol 3-phosphate (14-methyl-hexadecanoyl, anteiso-C17)  (cytosol)
   Genes: g.30858.CDS.393 or g.30858.CDS.2179 or g.30858.CDS.305 or g.30858.CDS.1307

36. anteisoheptadecanoyl-phosphatidate cytidylyltransferase
   CTP + H+ + 1,2-dianteisoheptadecanoyl-sn-glycerol 3-phosphate (14-methyl-hexadecanoyl, anteiso-C17) => CDP-1,2-dianteisoheptadecanoylglycerol (14-methyl-hexadecanoyl, anteiso-C17) + Diphosphate  (cytosol)
   Genes: g.30858.CDS.7

37. anteisoheptadecanoyl-CDPdiacylglycerolsn-glycerol-3-phosphate 3-phosphatidyltransferase
   CDP-1,2-dianteisoheptadecanoylglycerol (14-methyl-hexadecanoyl, anteiso-C17) + Glycerol 3-phosphate => CMP + H+ + Phosphatidylglycerophosphate (14-methyl-hexadecanoyl, anteiso-C17)  (cytosol)
   Genes: g.30858.CDS.1078 or g.30858.CDS.1682 or g.30858.CDS.1200

38. anteisoheptadecanoyl-Phosphatidylglycerophosphate phosphohydrolase
   H2O + Phosphatidylglycerophosphate (14-methyl-hexadecanoyl, anteiso-C17) => Phosphatidylglycerol (14-methyl-hexadecanoyl, anteiso-C17) + phosphate  (cytosol)
   Genes: unknown gene

39. anteisoheptadecanoyl-CDPdiacylglycerol-serine O-phosphatidyltransferase
   CDP-1,2-dianteisoheptadecanoylglycerol (14-methyl-hexadecanoyl, anteiso-C17) + L-serine => CMP + H+ + Phosphatidylserine (14-methyl-hexadecanoyl, anteiso-C17)  (cytosol)
   Genes: unknown gene

40. anteisoheptadecanoyl-phosphatidylserine decarboxylase
   H+ + Phosphatidylserine (14-methyl-hexadecanoyl, anteiso-C17) => CO2 + Phosphatidylethanolamine (14-methyl-hexadecanoyl, anteiso-C17)  (cytosol)
   Genes: unknown gene

41. isoheptadecanoyl-glycerol-3-phosphate O-acyltransferase
   Glycerol 3-phosphate + fa11coa, Iso-C17:0 CoA Isoheptadecanoyl-CoA => 1-isoheptadecanoyl-sn-glycerol 3-phosphate (15-methyl-hexadecanoyl, iso-C17) + CoA  (cytosol)
   Genes: unknown gene

42. isoheptadecanoyl-1-acylglycerol-3-phosphate O-acyltransferase
   1-isoheptadecanoyl-sn-glycerol 3-phosphate (15-methyl-hexadecanoyl, iso-C17) + fa11coa, Iso-C17:0 CoA Isoheptadecanoyl-CoA => CoA + 1,2-diisoheptadecanoyl-sn-glycerol 3-phosphate (15-methyl-hexadecanoyl, iso-C17)  (cytosol)
   Genes: g.30858.CDS.2179 or g.30858.CDS.305 or g.30858.CDS.1307 or g.30858.CDS.393

43. isoheptadecanoyl-phosphatidate cytidylyltransferase
   CTP + H+ + 1,2-diisoheptadecanoyl-sn-glycerol 3-phosphate (15-methyl-hexadecanoyl, iso-C17) => CDP-1,2-diisoheptadecanoylglycerol (15-methyl-hexadecanoyl, iso-C17) + Diphosphate  (cytosol)
   Genes: g.30858.CDS.7

44. isoheptadecanoyl-CDPdiacylglycerolsn-glycerol-3-phosphate 3-phosphatidyltransferase
   CDP-1,2-diisoheptadecanoylglycerol (15-methyl-hexadecanoyl, iso-C17) + Glycerol 3-phosphate => CMP + H+ + Phosphatidylglycerophosphate (15-methyl-hexadecanoyl, iso-C17)  (cytosol)
   Genes: g.30858.CDS.1200 or g.30858.CDS.1682 or g.30858.CDS.1078

45. isoheptadecanoyl-Phosphatidylglycerophosphate phosphohydrolase
   H2O + Phosphatidylglycerophosphate (15-methyl-hexadecanoyl, iso-C17) => Phosphatidylglycerol (15-methyl-hexadecanoyl, iso-C17) + phosphate  (cytosol)
   Genes: unknown gene

46. isoheptadecanoyl-CDPdiacylglycerol-serine O-phosphatidyltransferase
   CDP-1,2-diisoheptadecanoylglycerol (15-methyl-hexadecanoyl, iso-C17) + L-serine => CMP + H+ + Phosphatidylserine (15-methyl-hexadecanoyl, iso-C17)  (cytosol)
   Genes: unknown gene

47. isoheptadecanoyl-phosphatidylserine decarboxylase
   H+ + Phosphatidylserine (15-methyl-hexadecanoyl, iso-C17) => CO2 + Phosphatidylethanolamine (15-methyl-hexadecanoyl, iso-C17)  (cytosol)
   Genes: unknown gene

48. Glycerol-3-Phosphate Dehydrogenase (NAD), EC 1.1.1.8, 1.1.1.94
   Glycerol 3-phosphate + NAD+ <=> Dihydroxyacetone phosphate + H+ + NADH  (cytosol)
   Genes: g.30858.CDS.2347 or g.30858.CDS.2347

49. glycerol-3-phosphate dehydrogenase (NADP), EC 1.1.1.94
   Glycerol 3-phosphate + NADP+ <=> Dihydroxyacetone phosphate + H+ + NADPH  (cytosol)
   Genes: g.30858.CDS.2347 or g.30858.CDS.2347

50. glycerol-3-phosphate dehydrogenase (ubiquinone-8)
   Glycerol 3-phosphate + Ubiquinone-8 => Dihydroxyacetone phosphate + Ubiquinol-8  (cytosol)
   Genes: g.30858.CDS.2264 and g.30858.CDS.2305

51. glycerol-3-phosphate dehydrogenase (menaquinone-8)
   Glycerol 3-phosphate + Menaquinone 8 => Dihydroxyacetone phosphate + Menaquinol 8  (cytosol)
   Genes: g.30858.CDS.2264 and g.30858.CDS.2305

52. glycerol-3-phosphate dehydrogenase (demethylmenaquinone-8), EC 1.1.99.5
   2-Demethylmenaquinone 8 + Glycerol 3-phosphate => 2-Demethylmenaquinol 8 + Dihydroxyacetone phosphate  (cytosol)
   Genes: g.30858.CDS.2305 and g.30858.CDS.2264

53. glycerol 3 phosphate dehydrogenase FAD irreversible
   FAD + Glycerol 3-phosphate => Dihydroxyacetone phosphate + FADH2  (cytosol)
   Genes: g.30858.CDS.2264 or g.30858.CDS.2305

54. Phosphatidylglycerol synthase (n-C12:0), EC 2.7.8.5
   CDP-1,2-didodecanoylglycerol + Glycerol 3-phosphate => CMP + H+ + Phosphatidylglycerophosphate (didodecanoyl, n-C12:0)  (cytosol)
   Genes: g.30858.CDS.1078 or g.30858.CDS.1200 or g.30858.CDS.1682

55. Phosphatidylglycerol synthase (n-C14:1)
   CDP-1,2-ditetradec-7-enoylglycerol + Glycerol 3-phosphate => CMP + H+ + Phosphatidylglycerophosphate (ditetradec-7-enoyl, n-C14:1)  (cytosol)
   Genes: g.30858.CDS.1682 or g.30858.CDS.1200 or g.30858.CDS.1078

56. Phosphatidylglycerol synthase (n-C16:0), EC 2.7.8.5
   CDP-1,2-dihexadecanoylglycerol + Glycerol 3-phosphate => CMP + H+ + Phosphatidylglycerophosphate (dihexadecanoyl, n-C16:0)  (cytosol)
   Genes: g.30858.CDS.1682 or g.30858.CDS.1200 or g.30858.CDS.1078

57. Phosphatidylglycerol synthase (n-C16:1), EC 2.7.8.5
   CDP-1,2-dihexadec-9-enoylglycerol + Glycerol 3-phosphate => CMP + H+ + Phosphatidylglycerophosphate (dihexadec-9-enoyl, n-C16:1)  (cytosol)
   Genes: g.30858.CDS.1078 or g.30858.CDS.1200 or g.30858.CDS.1682

58. Phosphatidylglycerol synthase (n-C18:1), EC 2.7.8.5
   CDP-1,2-dioctadec-11-enoylglycerol + Glycerol 3-phosphate => CMP + H+ + Phosphatidylglycerophosphate (dioctadec-11-enoyl, n-C18:1)  (cytosol)
   Genes: g.30858.CDS.1078 or g.30858.CDS.1200 or g.30858.CDS.1682

59. anteisopentadecanoyl-CDPdiacylglycerolsn-glycerol-3-phosphate 3-phosphatidyltransferase
   CDP-1,2-dianteisopentadecanoylglycerol (12-methyl-tetradecanoyl, anteiso-C15) + Glycerol 3-phosphate => CMP + H+ + Phosphatidylglycerophosphate (12-methyl-tetradecanoyl, anteiso-C15)  (cytosol)
   Genes: g.30858.CDS.1682 or g.30858.CDS.1200 or g.30858.CDS.1078

60. isotetradecanoyl-CDPdiacylglycerolsn-glycerol-3-phosphate 3-phosphatidyltransferase
   CDP-1,2-diisotetradecanoylglycerol (12-methyl-tridecanoyl, iso-C14) + Glycerol 3-phosphate => CMP + H+ + Phosphatidylglycerophosphate (12-methyltridecanoyl, iso-C14)  (cytosol)
   Genes: g.30858.CDS.1200 or g.30858.CDS.1682 or g.30858.CDS.1078

61. isopentadecanoyl-CDPdiacylglycerolsn-glycerol-3-phosphate 3-phosphatidyltransferase
   CDP-1,2-diisopentadecanoylglycerol (13-methyl-tetradecanoyl, iso-C15) + Glycerol 3-phosphate => CMP + H+ + Phosphatidylglycerophosphate (13-methyltetradecanoyl, iso-C15)  (cytosol)
   Genes: g.30858.CDS.1682 or g.30858.CDS.1200 or g.30858.CDS.1078

62. isohexadecanoyl-CDPdiacylglycerolsn-glycerol-3-phosphate 3-phosphatidyltransferase
   CDP-1,2-diisohexadecanoylglycerol (14-methyl-pentadecanoyl, iso-C16) + Glycerol 3-phosphate => CMP + H+ + Phosphatidylglycerophosphate (14-methylpentadecanoyl, iso-C16)  (cytosol)
   Genes: g.30858.CDS.1078 or g.30858.CDS.1200 or g.30858.CDS.1682

63. Phosphatidylserine syntase (n-C18:0), EC 2.7.8.8
   CDP-1,2-dioctadecanoylglycerol + L-serine => CMP + H+ + phosphatidylserine (dioctadecanoyl, n-C18:0)  (cytosol)
   Genes: unknown gene

64. Phosphatidylserine decarboxylase (n-C18:0), EC 4.1.1.65
   H+ + phosphatidylserine (dioctadecanoyl, n-C18:0) => CO2 + phosphatidylethanolamine (dioctadecanoyl, n-C18:0)  (cytosol)
   Genes: unknown gene

65. palmitoyl-1-acylglycerol-3-phosphate O-acyltransferase
   1-hexadecanoyl-sn-glycerol 3-phosphate + Palmitoyl-CoA (n-C16:0CoA) => CoA + 1,2-dihexadecanoyl-sn-glycerol 3-phosphate  (cytosol)
   Genes: g.30858.CDS.305 or g.30858.CDS.1307 or g.30858.CDS.2179 or g.30858.CDS.393

66. CDP-diacylglycerol synthetase (n-C16:0), EC 2.7.7.41
   CTP + H+ + 1,2-dihexadecanoyl-sn-glycerol 3-phosphate => CDP-1,2-dihexadecanoylglycerol + Diphosphate  (cytosol)
   Genes: g.30858.CDS.7

67. isotetradecanoyl-1-acylglycerol-3-phosphate O-acyltransferase
   1-isotetradecanoyl-sn-glycerol 3-phosphate (12-methyl-tridecanoyl, iso-C14) + fa1coa,Iso-C14:0 CoA Isotetradecanoyl-CoA => CoA + H+ + 1,2-diisotetradecanoyl-sn-glycerol 3-phosphate (12-methyl-tridecanoyl, iso-C14)  (cytosol)
   Genes: g.30858.CDS.2179 or g.30858.CDS.305 or g.30858.CDS.1307 or g.30858.CDS.393

68. isotetradecanoyl-phosphatidate cytidylyltransferase
   CTP + H+ + 1,2-diisotetradecanoyl-sn-glycerol 3-phosphate (12-methyl-tridecanoyl, iso-C14) => CDP-1,2-diisotetradecanoylglycerol (12-methyl-tridecanoyl, iso-C14) + Diphosphate  (cytosol)
   Genes: g.30858.CDS.7

69. isopentadecanoyl-1-acylglycerol-3-phosphate O-acyltransferase
   1-isopentadecanoyl-sn-glycerol 3-phosphate (13-methyl-tetradecanoyl, iso-C15) + fa3coa,Iso-C15:0 CoA Isopentadecanoyl-CoA => CoA + H+ + 1,2-diisopentadecanoyl-sn-glycerol 3-phosphate (13-methyl-tetradecanoyl, iso-C15)  (cytosol)
   Genes: g.30858.CDS.2179 or g.30858.CDS.305 or g.30858.CDS.1307 or g.30858.CDS.393

70. isopentadecanoyl-phosphatidate cytidylyltransferase
   CTP + H+ + 1,2-diisopentadecanoyl-sn-glycerol 3-phosphate (13-methyl-tetradecanoyl, iso-C15) => CDP-1,2-diisopentadecanoylglycerol (13-methyl-tetradecanoyl, iso-C15) + Diphosphate  (cytosol)
   Genes: g.30858.CDS.7

71. isohexadecanoyl-1-acylglycerol-3-phosphate O-acyltransferase
   1-isohexadecanoyl-sn-glycerol 3-phosphate (14-methyl-pentadecanoyl, iso-C16) + fa6coa,Iso-C16:0 CoA Isohexadecanoyl-CoA => CoA + H+ + 1,2-diisohexadecanoyl-sn-glycerol 3-phosphate (14-methyl-pentadecanoyl, iso-C16)  (cytosol)
   Genes: g.30858.CDS.393 or g.30858.CDS.305 or g.30858.CDS.1307 or g.30858.CDS.2179

72. isohexadecanoyl-phosphatidate cytidylyltransferase
   CTP + H+ + 1,2-diisohexadecanoyl-sn-glycerol 3-phosphate (14-methyl-pentadecanoyl, iso-C16) => CDP-1,2-diisohexadecanoylglycerol (14-methyl-pentadecanoyl, iso-C16) + Diphosphate  (cytosol)
   Genes: g.30858.CDS.7

73. anteisopentadecanoyl-1-acylglycerol-3-phosphate O-acyltransferase
   1-anteisopentadecanoyl-sn-glycerol 3-phosphate (12-methyl-tetradecanoyl, anteiso-C15) + fa4coa,Anteiso-C15:0 CoA Anteisopentadecanoyl-CoA => CoA + H+ + 1,2-dianteisopentadecanoyl-sn-glycerol 3-phosphate (12-methyl-tetradecanoyl, anteiso-C15)  (cytosol)
   Genes: g.30858.CDS.2179 or g.30858.CDS.305 or g.30858.CDS.1307 or g.30858.CDS.393

74. anteisopentadecanoyl-phosphatidate cytidylyltransferase
   CTP + H+ + 1,2-dianteisopentadecanoyl-sn-glycerol 3-phosphate (12-methyl-tetradecanoyl, anteiso-C15) => CDP-1,2-dianteisopentadecanoylglycerol (12-methyl-tetradecanoyl, anteiso-C15) + Diphosphate  (cytosol)
   Genes: g.30858.CDS.7

75. CDP-diacylglycerol synthetase (n-C12:0), EC 2.7.7.41
   CTP + H+ + 1,2-didodecanoyl-sn-glycerol 3-phosphate => CDP-1,2-didodecanoylglycerol + Diphosphate  (cytosol)
   Genes: g.30858.CDS.7

76. 1-tetradecanoyl-sn-glycerol 3-phosphate O-acyltransferase (n-C14:0), EC 2.3.1.51
   1-tetradecanoyl-sn-glycerol 3-phosphate + Myristoyl-ACP (n-C14:0ACP) => acyl carrier protein + 1,2-ditetradecanoyl-sn-glycerol 3-phosphate  (cytosol)
   Genes: g.30858.CDS.305 or g.30858.CDS.1307 or g.30858.CDS.2179 or g.30858.CDS.393

77. 1-tetradec-7-enoyl-sn-glycerol 3-phosphate O-acyltransferase (n-C14:1), EC 2.3.1.51
   1-tetradec-7-enoyl-sn-glycerol 3-phosphate + cis-tetradec-7-enoyl-[acyl-carrier protein] (n-C14:1) => acyl carrier protein + 1,2-ditetradec-7-enoyl-sn-glycerol 3-phosphate  (cytosol)
   Genes: g.30858.CDS.393 or g.30858.CDS.2179 or g.30858.CDS.1307 or g.30858.CDS.305

78. CDP-diacylglycerol synthetase (n-C14:1), EC 2.7.7.41
   CTP + H+ + 1,2-ditetradec-7-enoyl-sn-glycerol 3-phosphate => CDP-1,2-ditetradec-7-enoylglycerol + Diphosphate  (cytosol)
   Genes: g.30858.CDS.7

79. 1-hexadecanoyl-sn-glycerol 3-phosphate O-acyltransferase (n-C16:0), EC 2.3.1.51
   1-hexadecanoyl-sn-glycerol 3-phosphate + Palmitoyl-ACP (n-C16:0ACP) => acyl carrier protein + 1,2-dihexadecanoyl-sn-glycerol 3-phosphate  (cytosol)
   Genes: g.30858.CDS.305 or g.30858.CDS.1307 or g.30858.CDS.2179 or g.30858.CDS.393

80. 1-hexadec-7-enoyl-sn-glycerol 3-phosphate O-acyltransferase (n-C16:1), EC 2.3.1.51
   1-hexadec-9-enoyl-sn-glycerol 3-phosphate + cis-hexadec-9-enoyl-[acyl-carrier protein] (n-C16:1) => acyl carrier protein + 1,2-dihexadec-9-enoyl-sn-glycerol 3-phosphate  (cytosol)
   Genes: g.30858.CDS.393 or g.30858.CDS.1307 or g.30858.CDS.305 or g.30858.CDS.2179

81. CDP-diacylglycerol synthetase (n-C16:1), EC 2.7.7.41
   CTP + H+ + 1,2-dihexadec-9-enoyl-sn-glycerol 3-phosphate => CDP-1,2-dihexadec-9-enoylglycerol + Diphosphate  (cytosol)
   Genes: g.30858.CDS.7

82. 1-octadec-7-enoyl-sn-glycerol 3-phosphate O-acyltransferase (n-C18:1), EC 2.3.1.51
   1-octadec-11-enoyl-sn-glycerol 3-phosphate + cis-octadec-11-enoyl-[acyl-carrier protein] (n-C18:1) => acyl carrier protein + 1,2-dioctadec-11-enoyl-sn-glycerol 3-phosphate  (cytosol)
   Genes: g.30858.CDS.393 or g.30858.CDS.1307 or g.30858.CDS.305 or g.30858.CDS.2179

83. CDP-diacylglycerol synthetase (n-C18:1), EC 2.7.7.41
   CTP + H+ + 1,2-dioctadec-11-enoyl-sn-glycerol 3-phosphate => CDP-1,2-dioctadec-11-enoylglycerol + Diphosphate  (cytosol)
   Genes: g.30858.CDS.7

84. apolipoprotein N acyl transferase
   Acetyl-CoA + H2O + 2,3,4,5-Tetrahydrodipicolinate <=> N Acetyl L 2 amino 6 oxopimelate + CoA  (cytosol)
   Genes: g.30858.CDS.2295

85. dihydroxyacetone kinase, EC 2.7.1.29
   ATP + glycerone => ADP + Dihydroxyacetone phosphate + H+  (cytosol)
   Genes: g.30858.CDS.1482

86. Glycerophosphodiester Phosphodiesterase (Glycerophosphocholine), EC 3.1.4.2, 3.1.4.46
   sn-Glycero-3-phosphocholine + H2O => Choline + Glycerol 3-phosphate + H+  (cytosol)
   Genes: g.30858.CDS.1766 or g.30858.CDS.2224

87. Lysophospholipase L1 (2-acylglycerophosphotidate, n-C12:0)
   1-acyl-sn-glycerol 3-phosphate(2-) + H2O => laurate + Glycerol 3-phosphate + H+  (cytosol)
   Genes: (g.30858.CDS.1762 or g.30858.CDS.990 or g.30858.CDS.1523) or (g.30858.CDS.349 or g.30858.CDS.113)

88. Lysophospholipase L1 (2-acylglycerophosphotidate, n-C14:0)
   1-tetradecanoyl-sn-glycerol 3-phosphate + H2O => Glycerol 3-phosphate + H+ + tetradecanoate (n-C14:0)  (cytosol)
   Genes: (g.30858.CDS.1762 or g.30858.CDS.1523 or g.30858.CDS.990) or (g.30858.CDS.349 or g.30858.CDS.113)

89. Lysophospholipase L1 (2-acylglycerophosphotidate, n-C14:1)
   1-tetradec-7-enoyl-sn-glycerol 3-phosphate + H2O => Glycerol 3-phosphate + H+ + tetradecenoate (n-C14:1)  (cytosol)
   Genes: (g.30858.CDS.990 or g.30858.CDS.1523 or g.30858.CDS.1762) or (g.30858.CDS.113 or g.30858.CDS.349)

90. Lysophospholipase L1 (2-acylglycerophosphotidate, n-C16:0)
   1-hexadecanoyl-sn-glycerol 3-phosphate + H2O => Glycerol 3-phosphate + H+ + Hexadecanoate (n-C16:0)  (cytosol)
   Genes: (g.30858.CDS.990 or g.30858.CDS.1523 or g.30858.CDS.1762) or (g.30858.CDS.113 or g.30858.CDS.349)

91. Lysophospholipase L1 (2-acylglycerophosphotidate, n-C16:1)
   1-hexadec-9-enoyl-sn-glycerol 3-phosphate + H2O => Glycerol 3-phosphate + H+ + Hexadecenoate (n-C16:1)  (cytosol)
   Genes: (g.30858.CDS.1762 or g.30858.CDS.990 or g.30858.CDS.1523) or (g.30858.CDS.113 or g.30858.CDS.349)

92. Lysophospholipase L1 (2-acylglycerophosphotidate, n-C18:1)
   1-octadec-11-enoyl-sn-glycerol 3-phosphate + H2O => Glycerol 3-phosphate + H+ + octadecenoate (n-C18:1)  (cytosol)
   Genes: (g.30858.CDS.1762 or g.30858.CDS.990 or g.30858.CDS.1523) or (g.30858.CDS.349 or g.30858.CDS.113)

93. Lysophospholipase L1 (2-acylglycerophosphoethanolamine, n-C12:0)
   1-Acyl-sn-glycero-3-phosphoethanolamine (n-C12:0) + H2O => laurate + sn-Glycero-3-phosphoethanolamine + H+  (cytosol)
   Genes: (g.30858.CDS.1523 or g.30858.CDS.990 or g.30858.CDS.1762) or (g.30858.CDS.349 or g.30858.CDS.113)

94. Glycerophosphodiester phosphodiesterase (Glycerophosphoethanolamine), EC 3.1.4.2, 3.1.4.46
   sn-Glycero-3-phosphoethanolamine + H2O => Ethanolamine + Glycerol 3-phosphate + H+  (cytosol)
   Genes: g.30858.CDS.2224 or g.30858.CDS.1766

95. Lysophospholipase L1 (2-acylglycerophosphoethanolamine, n-C14:0)
   1-Acyl-sn-glycero-3-phosphoethanolamine (n-C14:0) + H2O => sn-Glycero-3-phosphoethanolamine + H+ + tetradecanoate (n-C14:0)  (cytosol)
   Genes: (g.30858.CDS.1762 or g.30858.CDS.990 or g.30858.CDS.1523) or (g.30858.CDS.349 or g.30858.CDS.113)

96. Lysophospholipase L1 (2-acylglycerophosphoethanolamine, n-C14:1)
   1-Acyl-sn-glycero-3-phosphoethanolamine (n-C14:1) + H2O => sn-Glycero-3-phosphoethanolamine + H+ + tetradecenoate (n-C14:1)  (cytosol)
   Genes: (g.30858.CDS.1762 or g.30858.CDS.990 or g.30858.CDS.1523) or (g.30858.CDS.349 or g.30858.CDS.113)

97. Lysophospholipase L1 (2-acylglycerophosphoethanolamine, n-C16:0)
   1-Acyl-sn-glycero-3-phosphoethanolamine (n-C16:0) + H2O => sn-Glycero-3-phosphoethanolamine + H+ + Hexadecanoate (n-C16:0)  (cytosol)
   Genes: (g.30858.CDS.1523 or g.30858.CDS.990 or g.30858.CDS.1762) or (g.30858.CDS.113 or g.30858.CDS.349)

98. Lysophospholipase L1 (2-acylglycerophosphoethanolamine, n-C16:1)
   1-Acyl-sn-glycero-3-phosphoethanolamine (n-C16:1) + H2O => sn-Glycero-3-phosphoethanolamine + H+ + Hexadecenoate (n-C16:1)  (cytosol)
   Genes: (g.30858.CDS.1762 or g.30858.CDS.1523 or g.30858.CDS.990) or (g.30858.CDS.113 or g.30858.CDS.349)

99. Lysophospholipase L1 (2-acylglycerophosphoethanolamine, n-C18:0)
   1-Acyl-sn-glycero-3-phosphoethanolamine (n-C18:0) + H2O => sn-Glycero-3-phosphoethanolamine + H+ + octadecanoate (n-C18:0)  (cytosol)
   Genes: (g.30858.CDS.990 or g.30858.CDS.1523 or g.30858.CDS.1762) or (g.30858.CDS.349 or g.30858.CDS.113)

100. Lysophospholipase L1 (2-acylglycerophosphoethanolamine, n-C18:1)
   1-Acyl-sn-glycero-3-phosphoethanolamine (n-C18:1) + H2O => sn-Glycero-3-phosphoethanolamine + H+ + octadecenoate (n-C18:1)  (cytosol)
   Genes: (g.30858.CDS.1762 or g.30858.CDS.1523 or g.30858.CDS.990) or (g.30858.CDS.349 or g.30858.CDS.113)

101. Lysophospholipase L1 (2-acylglycerophosphoglycerol, n-C12:0)
   1-Acyl-sn-glycero-3-phosphoglycerol (n-C12:0) + H2O => laurate + Glycerophosphoglycerol + H+  (cytosol)
   Genes: (g.30858.CDS.990 or g.30858.CDS.1523 or g.30858.CDS.1762) or (g.30858.CDS.349 or g.30858.CDS.113)

102. Glycerophosphodiester phosphodiesterase (Glycerophosphoglycerol), EC 3.1.4.46
   Glycerophosphoglycerol + H2O => Glycerol 3-phosphate + Glycerol + H+  (cytosol)
   Genes: g.30858.CDS.1766 or g.30858.CDS.2224

103. Lysophospholipase L1 (2-acylglycerophosphoglycerol, n-C14:0)
   1-Acyl-sn-glycero-3-phosphoglycerol (n-C14:0) + H2O => Glycerophosphoglycerol + H+ + tetradecanoate (n-C14:0)  (cytosol)
   Genes: (g.30858.CDS.990 or g.30858.CDS.1523 or g.30858.CDS.1762) or (g.30858.CDS.349 or g.30858.CDS.113)

104. Lysophospholipase L1 (2-acylglycerophosphoglycerol, n-C14:1)
   1-Acyl-sn-glycero-3-phosphoglycerol (n-C14:1) + H2O => Glycerophosphoglycerol + H+ + tetradecenoate (n-C14:1)  (cytosol)
   Genes: (g.30858.CDS.1762 or g.30858.CDS.990 or g.30858.CDS.1523) or (g.30858.CDS.349 or g.30858.CDS.113)

105. Lysophospholipase L1 (2-acylglycerophosphoglycerol, n-C16:0)
   1-Acyl-sn-glycero-3-phosphoglycerol (n-C16:0) + H2O => Glycerophosphoglycerol + H+ + Hexadecanoate (n-C16:0)  (cytosol)
   Genes: (g.30858.CDS.1523 or g.30858.CDS.990 or g.30858.CDS.1762) or (g.30858.CDS.349 or g.30858.CDS.113)

106. Lysophospholipase L1 (2-acylglycerophosphoglycerol, n-C16:1)
   1-Acyl-sn-glycero-3-phosphoglycerol (n-C16:1) + H2O => Glycerophosphoglycerol + H+ + Hexadecenoate (n-C16:1)  (cytosol)
   Genes: (g.30858.CDS.1762 or g.30858.CDS.1523 or g.30858.CDS.990) or (g.30858.CDS.349 or g.30858.CDS.113)

107. Lysophospholipase L1 (2-acylglycerophosphoglycerol, n-C18:0)
   1-Acyl-sn-glycero-3-phosphoglycerol (n-C18:0) + H2O => Glycerophosphoglycerol + H+ + octadecanoate (n-C18:0)  (cytosol)
   Genes: (g.30858.CDS.1762 or g.30858.CDS.1523 or g.30858.CDS.990) or (g.30858.CDS.349 or g.30858.CDS.113)

108. Lysophospholipase L1 (2-acylglycerophosphoglycerol, n-C18:1)
   1-Acyl-sn-glycero-3-phosphoglycerol (n-C18:1) + H2O => Glycerophosphoglycerol + H+ + octadecenoate (n-C18:1)  (cytosol)
   Genes: (g.30858.CDS.1523 or g.30858.CDS.990 or g.30858.CDS.1762) or (g.30858.CDS.349 or g.30858.CDS.113)

109. Lysophospholipase L2 (2-acylglycerophosphotidate, n-C12:0), EC 3.1.1.5
   2-dodecanoyl-sn-glycerol 3-phosphate + H2O => laurate + Glycerol 3-phosphate + 2 H+  (cytosol)
   Genes: (g.30858.CDS.1762 or g.30858.CDS.1523 or g.30858.CDS.990) or (g.30858.CDS.113 or g.30858.CDS.349)

110. Lysophospholipase L2 (2-acylglycerophosphotidate, n-C14:0), EC 3.1.1.5
   2-tetradecanoyl-sn-glycerol 3-phosphate + H2O => Glycerol 3-phosphate + 2 H+ + tetradecanoate (n-C14:0)  (cytosol)
   Genes: (g.30858.CDS.1762 or g.30858.CDS.990 or g.30858.CDS.1523) or (g.30858.CDS.113 or g.30858.CDS.349)

111. Lysophospholipase L2 (2-acylglycerophosphotidate, n-C14:1), EC 3.1.1.5
   2-tetradec-7-enoyl-sn-glycerol 3-phosphate + H2O => Glycerol 3-phosphate + 2 H+ + tetradecenoate (n-C14:1)  (cytosol)
   Genes: (g.30858.CDS.1762 or g.30858.CDS.990 or g.30858.CDS.1523) or (g.30858.CDS.349 or g.30858.CDS.113)

112. Lysophospholipase L2 (2-acylglycerophosphotidate, n-C16:0), EC 3.1.1.5
   2-hexadecanoyl-sn-glycerol 3-phosphate + H2O => Glycerol 3-phosphate + 2 H+ + Hexadecanoate (n-C16:0)  (cytosol)
   Genes: (g.30858.CDS.990 or g.30858.CDS.1523 or g.30858.CDS.1762) or (g.30858.CDS.113 or g.30858.CDS.349)

113. Lysophospholipase L2 (2-acylglycerophosphotidate, n-C16:1)
   2-hexadec-9-enoyl-sn-glycerol 3-phosphate + H2O => Glycerol 3-phosphate + 2 H+ + Hexadecenoate (n-C16:1)  (cytosol)
   Genes: (g.30858.CDS.990 or g.30858.CDS.1523 or g.30858.CDS.1762) or (g.30858.CDS.349 or g.30858.CDS.113)

114. Lysophospholipase L2 (2-acylglycerophosphotidate, n-C18:0), EC 3.1.1.5
   2-octadecanoyl-sn-glycerol 3-phosphate + H2O => Glycerol 3-phosphate + 2 H+ + octadecanoate (n-C18:0)  (cytosol)
   Genes: (g.30858.CDS.1762 or g.30858.CDS.1523 or g.30858.CDS.990) or (g.30858.CDS.113 or g.30858.CDS.349)

115. Lysophospholipase L2 (2-acylglycerophosphotidate, n-C18:1)
   2-octadec-11-enoyl-sn-glycerol 3-phosphate + H2O => Glycerol 3-phosphate + 2 H+ + octadecenoate (n-C18:1)  (cytosol)
   Genes: (g.30858.CDS.1762 or g.30858.CDS.1523 or g.30858.CDS.990) or (g.30858.CDS.113 or g.30858.CDS.349)

116. Lysophospholipase L2 (2-acylglycerophosphoethanolamine, n-C12:0)
   2-Acyl-sn-glycero-3-phosphoethanolamine (n-C12:0) + H2O => laurate + sn-Glycero-3-phosphoethanolamine + H+  (cytosol)
   Genes: (g.30858.CDS.990 or g.30858.CDS.1523 or g.30858.CDS.1762) or (g.30858.CDS.113 or g.30858.CDS.349)

117. Lysophospholipase L2 (2-acylglycerophosphoethanolamine, n-C14:0)
   2-Acyl-sn-glycero-3-phosphoethanolamine (n-C14:0) + H2O => sn-Glycero-3-phosphoethanolamine + H+ + tetradecanoate (n-C14:0)  (cytosol)
   Genes: (g.30858.CDS.1762 or g.30858.CDS.990 or g.30858.CDS.1523) or (g.30858.CDS.113 or g.30858.CDS.349)

118. Lysophospholipase L2 (2-acylglycerophosphoethanolamine, n-C14:1)
   2-Acyl-sn-glycero-3-phosphoethanolamine (n-C14:1) + H2O => sn-Glycero-3-phosphoethanolamine + H+ + tetradecenoate (n-C14:1)  (cytosol)
   Genes: (g.30858.CDS.1762 or g.30858.CDS.990 or g.30858.CDS.1523) or (g.30858.CDS.349 or g.30858.CDS.113)

119. Lysophospholipase L2 (2-acylglycerophosphoethanolamine, n-C16:0), EC 3.1.1.5
   2-Acyl-sn-glycero-3-phosphoethanolamine (n-C16:0) + H2O => sn-Glycero-3-phosphoethanolamine + H+ + Hexadecanoate (n-C16:0)  (cytosol)
   Genes: (g.30858.CDS.1762 or g.30858.CDS.1523 or g.30858.CDS.990) or (g.30858.CDS.349 or g.30858.CDS.113)

120. Lysophospholipase L2 (2-acylglycerophosphoethanolamine, n-C16:1)
   2-Acyl-sn-glycero-3-phosphoethanolamine (n-C16:1) + H2O => sn-Glycero-3-phosphoethanolamine + H+ + Hexadecenoate (n-C16:1)  (cytosol)
   Genes: (g.30858.CDS.1523 or g.30858.CDS.990 or g.30858.CDS.1762) or (g.30858.CDS.349 or g.30858.CDS.113)

121. Lysophospholipase L2 (2-acylglycerophosphoethanolamine, n-C18:0), EC 3.1.1.5
   2-Acyl-sn-glycero-3-phosphoethanolamine (n-C18:0) + H2O => sn-Glycero-3-phosphoethanolamine + H+ + octadecanoate (n-C18:0)  (cytosol)
   Genes: (g.30858.CDS.1523 or g.30858.CDS.990 or g.30858.CDS.1762) or (g.30858.CDS.113 or g.30858.CDS.349)

122. Lysophospholipase L2 (2-acylglycerophosphoethanolamine, n-C18:1)
   2-Acyl-sn-glycero-3-phosphoethanolamine (n-C18:1) + H2O => sn-Glycero-3-phosphoethanolamine + H+ + octadecenoate (n-C18:1)  (cytosol)
   Genes: (g.30858.CDS.1523 or g.30858.CDS.990 or g.30858.CDS.1762) or (g.30858.CDS.349 or g.30858.CDS.113)

123. Lysophospholipase L2 (2-acylglycerophosphoglycerol, n-C12:0)
   2-Acyl-sn-glycero-3-phosphoglycerol (n-C12:0) + H2O => laurate + Glycerophosphoglycerol + H+  (cytosol)
   Genes: (g.30858.CDS.1762 or g.30858.CDS.1523 or g.30858.CDS.990) or (g.30858.CDS.113 or g.30858.CDS.349)

124. Lysophospholipase L2 (2-acylglycerophosphoglycerol, n-C14:0)
   2-Acyl-sn-glycero-3-phosphoglycerol (n-C14:0) + H2O => Glycerophosphoglycerol + H+ + tetradecanoate (n-C14:0)  (cytosol)
   Genes: (g.30858.CDS.990 or g.30858.CDS.1523 or g.30858.CDS.1762) or (g.30858.CDS.113 or g.30858.CDS.349)

125. Lysophospholipase L2 (2-acylglycerophosphoglycerol, n-C14:1)
   2-Acyl-sn-glycero-3-phosphoglycerol (n-C14:1) + H2O => Glycerophosphoglycerol + H+ + tetradecenoate (n-C14:1)  (cytosol)
   Genes: (g.30858.CDS.1762 or g.30858.CDS.1523 or g.30858.CDS.990) or (g.30858.CDS.113 or g.30858.CDS.349)

126. Lysophospholipase L2 (2-acylglycerophosphoglycerol, n-C16:0)
   2-Acyl-sn-glycero-3-phosphoglycerol (n-C16:0) + H2O => Glycerophosphoglycerol + H+ + Hexadecanoate (n-C16:0)  (cytosol)
   Genes: (g.30858.CDS.1523 or g.30858.CDS.990 or g.30858.CDS.1762) or (g.30858.CDS.113 or g.30858.CDS.349)

127. Lysophospholipase L2 (2-acylglycerophosphoglycerol, n-C16:1)
   2-Acyl-sn-glycero-3-phosphoglycerol (n-C16:1) + H2O => Glycerophosphoglycerol + H+ + Hexadecenoate (n-C16:1)  (cytosol)
   Genes: (g.30858.CDS.1762 or g.30858.CDS.1523 or g.30858.CDS.990) or (g.30858.CDS.349 or g.30858.CDS.113)

128. Lysophospholipase L2 (2-acylglycerophosphoglycerol, n-C18:0)
   2-Acyl-sn-glycero-3-phosphoglycerol (n-C18:0) + H2O => Glycerophosphoglycerol + H+ + octadecanoate (n-C18:0)  (cytosol)
   Genes: (g.30858.CDS.990 or g.30858.CDS.1523 or g.30858.CDS.1762) or (g.30858.CDS.113 or g.30858.CDS.349)

129. Lysophospholipase L2 (2-acylglycerophosphoglycerol, n-C18:1)
   2-Acyl-sn-glycero-3-phosphoglycerol (n-C18:1) + H2O => Glycerophosphoglycerol + H+ + octadecenoate (n-C18:1)  (cytosol)
   Genes: (g.30858.CDS.1523 or g.30858.CDS.990 or g.30858.CDS.1762) or (g.30858.CDS.349 or g.30858.CDS.113)

130. Phosphoethanolamine Cytidyltransferase, EC 2.7.7.14
   CTP + O-phosphonatoethanaminium(1-) + H+ => CDP-ethanolamine(1-) + Diphosphate  (cytosol)
   Genes: g.30858.CDS.1866